One subsystem of filled_rev_v2_KBase_model (marichards/methanococcus), a genome-scale metabolic model of an organism or community that the file does not name: 9 reactions and 14 genes.
The model file names no subsystems; reactions are grouped by the subsystem or pathway that their identifiers have in BiGG, VMH, KEGG or MetaCyc, so a group may be only a fragment of its pathway.

reaction | equation | compartment | EC | gene rule | PMID
L-Citrulline:L-aspartate ligase (AMP-forming) | L-Aspartate + ATP + Citrulline ⇌ AMP + L-Argininosuccinate + PPi | cytosol_0 | 6.3.4.5 | kb|g.575.peg.73 | -
N-(L-Argininosuccinate) arginie-lyase | L-Argininosuccinate ⇌ L-Arginine + Fumarate | cytosol_0 | 4.3.2.1 | kb|g.575.peg.13 | -
L-Alanine:NAD+ oxidoreductase (deaminating) | NAD + L-Alanine + H2O ⇌ Pyruvate + NH3 + NADH + H+ | cytosol_0 | 1.4.1.1 | kb|g.575.peg.1513 | -
L-Alanine:glyoxylate aminotransferase | L-Alanine + Glyoxalate ⇌ Pyruvate + Glycine | cytosol_0 | 2.6.1.44 | unknown gene | -
L-Glutamate:ammonia ligase (ADP-forming) | L-Glutamate + NH3 + ATP → L-Glutamine + ADP + H+ + Phosphate | cytosol_0 | 6.3.1.2 | kb|g.575.peg.1206 | -
L-Glutamine:D-fructose-6-phosphate aminotransferase (hexose | L-Glutamine + D-fructose-6-phosphate ⇌ L-Glutamate + D-Glucosamine phosphate | cytosol_0 | 2.6.1.16 | kb|g.575.peg.1680 | -
L-Aspartate:2-oxoglutarate aminotransferase | 2-Oxoglutarate + L-Aspartate ⇌ L-Glutamate + Oxaloacetate | cytosol_0 | 2.6.1.1 | kb|g.575.peg.1396 or kb|g.575.peg.1216 or kb|g.575.peg.1072 or kb|g.575.peg.391 or kb|g.575.peg.1527 | -
L-Glutamate:NADP+ oxidoreductase (transaminating) | 2 L-Glutamate + NADP ⇌ 2-Oxoglutarate + L-Glutamine + NADPH + H+ | cytosol_0 | 1.4.1.13 | (kb|g.575.peg.82) and (kb|g.575.peg.81) and (kb|g.575.peg.80) | -
L-aspartate:L-glutamine amido-ligase (AMP-forming) | L-Glutamine + H2O + ATP + L-Aspartate → L-Glutamate + L-Asparagine + AMP + PPi | cytosol_0 | 6.3.5.4 | kb|g.575.peg.918 | -

Genes: kb|g.575.peg.13, kb|g.575.peg.1206, kb|g.575.peg.1680, kb|g.575.peg.1396, kb|g.575.peg.1216, kb|g.575.peg.1072, kb|g.575.peg.391, kb|g.575.peg.1527, kb|g.575.peg.73, kb|g.575.peg.82, kb|g.575.peg.81, kb|g.575.peg.80, kb|g.575.peg.1513, kb|g.575.peg.918

Subsystem: Alanine, aspartate and glutamate metabolism